EMBL GEMs Prevotella bergensis DSM 17361: Fructose and mannose metabolism
Organism: Prevotella bergensis DSM 17361
3 reactions and 3 genes.
The model file names no subsystems; reactions are grouped by the subsystem or pathway that their identifiers have in BiGG, VMH, KEGG or MetaCyc, so a group may be only a fragment of its pathway.

- GTP + H+ + D-Mannose 1-phosphate -> GDP-D-mannose + Diphosphate in the cytosol. Mannose 1 phosphate guanylyltransferase (EC 2.7.7.13), encoded by WP_007173807.1 or WP_007175213.1.
- H+ [extracellular space] + L-Rhamnose [extracellular space] -> H+ [cytosol] + L-Rhamnose [cytosol]. L-rhamnose transport via proton symport, encoded by WP_007173634.1.
- NAD+ + D-Sorbitol -> D-Fructose + H+ + NADH in the cytosol. D sorbitol dehydrogenase  D fructose producing (EC 1.1.1.15), no gene assigned.